2702.506 (emmamglass/bacterialvaginosis_interactions): Exchange and demand reactions
Organism: Gardnerella vaginalis
110 reactions.

Boundary reactions, extracellular, both ways: L-ala-L-gln; Cl-; L-ala-L-leu; Selenate; tetracosanoate; 3-Methyl-2-oxobutanoate; L-Prolinylglycine; Sulfate; L-Malate; Quinolinate; Na+; hexadecanoyl-acp; Ala-Ala; TPP; Citrate; K+; L-alanine-D-glutamate-meso-2,6-diaminoheptanedioate-D-alanine; L-ala-L-his; Selenocysteine; Verbascose; Farnesylfarnesylgeraniol; Co3+; Selenite; Tetrathionate; Catechol; fructoselysine; Ca2+; Dethiobiotin; Sphinganine 1-phosphate; Tetradecenoyl-CoA; Mn2+; L-met-L-ala; Mg; Oxaloacetate; Farnesyldiphosphate; Acetyl-ACP; 5-Methyltetrahydrofolate; UDP-N-acetylglucosamine; FADH2; Malonyl-CoA; fe3; dAMP; 3MOP; H+; Sulfite; methymenaquinol 7; H2O; L-Alanine; L-Arginine; L-Asparagine; L-Aspartate; L-Cysteine; L-Glutamine; L-Glutamate; Glycine; L-Histidine; L-Isoleucine; L-Leucine; L-Lysine; L-Methionine; L-Phenylalanine; L-Proline; L-Serine; L-Threonine; L-Tryptophan; L-Tyrosine; L-Valine; D-Glucose; Co2+; Fe2+; Ubiquinone-8; 4MOP; Putrescine; Succinate; PACT; Niacin; LL-2,6-Diaminopimelate; Citrulline; Prephenate; 4-Hydroxybutanoate; 2-Hydroxybutyrate; 5-10-Methylenetetrahydrofolate; Galactose; Dephospho-CoA; Sarcosine; Nitrite; Dihydropteroate; N-Acetyl-D-glucosamine1-phosphate; N-Acetylputrescine; NH3; Phosphopantetheine; Pantoate; FAD; 2-Dehydropantoate; O2; Ubiquinol-8; 6-hydroxymethyl dihydropterin; N2.

Boundary reactions, cytosol, leaves the system: Biomass.

Boundary reactions, extracellular, leaves the system: 2-Oxoglutarate; Phosphate; Fumarate; 1,3-Bisphospho-D-glycerate; UDPglucuronate; Uracil; Cysteamine; Formate; UMP; UTP; Dihydroneopterin.